Path2Models BMID000000141001: Porphyrin and chlorophyll metabolism
Organism: Maribacter sp. (strain HTCC2170 / KCCM 42371)
25 reactions and 31 genes.
The model assigns no subsystems; reactions are grouped by the KEGG pathway of their KEGG reaction, so a group may be only a fragment of its pathway. Arrows are two-way because the pipeline did not curate directions.

1. protoheme IX farnesyltransferase (MNXR55622_i), EC 2.5.1.-
   H2O + heme b + Farnesyl diphosphate ⇌ diphosphate(3-) + ferroheme o  (intracellular)
   Genes: FB2170_02995 or MetaCyc_GH3X_876_MONOMER

2. R07412 (MNXR2936_i)
   ferroheme o ⇌ heme a  (intracellular)
   Genes: FB2170_00870

3. L-glutamate:tRNA(Glu) ligase (AMP-forming) (MNXR48752_i), EC 6.1.1.17, 6.1.1.24
   ATP + L-glutamate + tRNA(Glu) ⇌ diphosphate(3-) + AMP + L-glutamyl-tRNA(Glu)  (intracellular)
   Genes: FB2170_05915 or MetaCyc_GH3X_1454_MONOMER

4. L-glutamate-semialdehyde: NADP+ oxidoreductase(L-glutamyl-tRNA(Glu)-forming) (MNXR48203_i), EC 1.2.1.70
   H(+) + NADPH + L-glutamyl-tRNA(Glu) ⇌ (S)-4-amino-5-oxopentanoic acid zwitterion + NADP(+) + tRNA(Glu)  (intracellular)
   Genes: FB2170_05155 or MetaCyc_GH3X_1311_MONOMER

5. (S)-4-Amino-5-oxopentanoate 4,5-aminomutase (MNXR2422_i), EC 5.4.3.8
   5-aminolevulinate ⇌ (S)-4-amino-5-oxopentanoic acid zwitterion  (intracellular)
   Genes: FB2170_08894 or MetaCyc_GH3X_2039_MONOMER

6. magnesium-protoporphyrin-IX 13-monomethyl ester,NADPH:oxygen oxidoreductase (hydroxylating) (MNXR51738_i), EC 1.14.13.81
   H2O + NADP(+) + 131-hydroxy-magnesium-protoporphyrin IX 13-monomethyl ester ⇌ H(+) + dioxygen + NADPH + magnesium-protoporphyrin IX 13-monomethyl ester  (intracellular)

7. S-adenosyl-L-methionine:magnesium-protoporphyrin-IX O-methyltransferase (MNXR51131_i), EC 2.1.1.11
   S-adenosyl-L-homocysteine + magnesium-protoporphyrin IX 13-monomethyl ester ⇌ S-adenosyl-L-methionine + Mg-protoporphyrin  (intracellular)

8. coproporphyrinogen-III:S-adenosyl-L-methionine oxidoreductase(decarboxylating) (MNXR1273_i), EC 1.3.99.22
   2 CO(2) + 2 5'-deoxyadenosine + protoporphyrinogen(2-) + 2 L-methionine zwitterion ⇌ 2 S-adenosyl-L-methionine + coproporphyrinogen III(4-)  (intracellular)
   Genes: FB2170_03575 or FB2170_03835 or FB2170_05175 or MetaCyc_GH3X_993_MONOMER or MetaCyc_GH3X_1045_MONOMER or MetaCyc_GH3X_1315_MONOMER

9. S-adenosyl-L-methionine:uroporphyrin-III C-methyltransferase (MNXR32574_i), EC 2.1.1.107
   H(+) + 2 S-adenosyl-L-homocysteine + dihydrosirohydrochlorin ⇌ 2 S-adenosyl-L-methionine + uroporphyrinogen III(8-)  (intracellular)
   Genes: FB2170_17156

10. Uroporphyrinogen-III carboxy-lyase (MNXR5288_i), EC 4.1.1.37
   4 H(+) + uroporphyrinogen III(8-) ⇌ 4 CO(2) + coproporphyrinogen III(4-)  (intracellular)
   Genes: FB2170_05165 or MetaCyc_GH3X_1313_MONOMER

11. Coproporphyrinogen:oxygen oxidoreductase(decarboxylating) (MNXR1272_i), EC 1.3.3.3
   2 H(+) + dioxygen + coproporphyrinogen III(4-) ⇌ 2 CO(2) + 2 H2O + protoporphyrinogen(2-)  (intracellular)
   Genes: FB2170_05175 or FB2170_03575 or FB2170_03835 or MetaCyc_GH3X_993_MONOMER or MetaCyc_GH3X_1045_MONOMER or MetaCyc_GH3X_1315_MONOMER

12. Uroporphyrinogen I carboxy-lyase (MNXR5289_i), EC 4.1.1.37
   4 H(+) + uroporphyrinogen I ⇌ 4 CO(2) + coproporphyrinogen I  (intracellular)
   Genes: FB2170_05165 or MetaCyc_GH3X_1313_MONOMER

13. protoporphyrinogen-IX:oxygen oxidoreductase (MNXR56673_i), EC 1.3.3.4
   3 hydrogen peroxide + Protoporphyrin ⇌ protoporphyrinogen(2-) + 3 dioxygen  (intracellular)
   Genes: MetaCyc_GH3X_2922_MONOMER

14. Fe(II):oxygen oxidoreductase (MNXR2250_i), EC 1.16.3.1
   4 H(+) + 4 Fe(2+) + dioxygen ⇌ 4 Fe(3+) + 2 H2O  (intracellular)
   Genes: FB2170_04345

15. magnesium-protoporphyrin-IX 13-monomethyl ester,NADPH:oxygen oxidoreductase (hydroxylating) (MNXR37660_i), EC 1.14.13.81
   2 H2O + NADP(+) + 131-oxo-magnesium-protoporphyrin IX 13-monomethyl ester ⇌ H(+) + dioxygen + NADPH + 131-hydroxy-magnesium-protoporphyrin IX 13-monomethyl ester  (intracellular)

16. magnesium-protoporphyrin-IX 13-monomethyl ester,NADPH:oxygen oxidoreductase (hydroxylating) (MNXR37661_i), EC 1.14.13.81
   2 H2O + NADP(+) + divinyl protochlorophyllide a ⇌ H(+) + dioxygen + NADPH + 131-oxo-magnesium-protoporphyrin IX 13-monomethyl ester  (intracellular)

17. Hydroxymethylbilane hydro-lyase(cyclizing) (MNXR5287_i), EC 4.2.1.75
   H2O + uroporphyrinogen III(8-) ⇌ preuroporphyrinogen(8-)  (intracellular)
   Genes: FB2170_07739

18. Magnesium-protoporphyrin IX chelatase (MNXR55730_i), EC 6.6.1.1
   H2O + ATP + Mg(2+) + Protoporphyrin ⇌ 3 H(+) + ADP + phosphate + Mg-protoporphyrin  (intracellular)
   Genes: FB2170_11151 or MetaCyc_GH3X_1609_MONOMER or MetaCyc_GH3X_2480_MONOMER or MetaCyc_GH3X_2720_MONOMER or MetaCyc_GH3X_3345_MONOMER

19. Chlorophyllide-a:NADP+ 7,8-oxidoreductase (MNXR38018_i), EC 1.3.1.33
   H(+) + NADPH + monovinyl protochlorophyllide a ⇌ NADP(+) + chlorophyllide a  (intracellular)

20. ATP-dependent ferredoxin:protochlorophyllide-a 7,8-oxidoreductase (MNXR60060_i), EC 1.3.7.7
   reduced ferredoxin + 2 ATP + chlorophyllide a ⇌ oxidized ferredoxin + 2 ADP + 2 phosphate + monovinyl protochlorophyllide a  (intracellular)

21. chlorophyllide-a:NADP+ oxidoreductase (MNXR38021_i), EC 1.3.1.33, 1.3.1.75
   H(+) + NADPH + divinyl protochlorophyllide a ⇌ NADP(+) + monovinyl protochlorophyllide a  (intracellular)

22. protoheme ferro-lyase (protoporphyrin-forming) (MNXR55401_i), EC 4.99.1.1
   2 H(+) + heme b ⇌ Fe(2+) + Protoporphyrin  (intracellular)
   Genes: FB2170_05140 or MetaCyc_GH3X_1309_MONOMER

23. S-Adenosyl-L-methionine:uroporphyrin-III C-methyltransferase (MNXR55914_i), EC 4.99.1.4
   H(+) + 2 H(+) + siroheme ⇌ Fe(2+) + sirohydrochlorin  (intracellular)
   Genes: FB2170_17151

24. S-Adenosyl-L-methionine:uroporphyrin-III C-methyltransferase (MNXR32398_i), EC 1.3.1.76, 2.1.1.107
   H(+) + NADH(2-) + sirohydrochlorin ⇌ NAD(+) + dihydrosirohydrochlorin  (intracellular)
   Genes: FB2170_17151

25. 5-aminolevulinate hydro-lyase (adding 5-aminolevulinate and cyclizing; porphobilinogen-forming) (MNXR4380_i), EC 4.2.1.24
   H(+) + 2 H2O + porphobilinogen(1-) ⇌ 2 5-aminolevulinate  (intracellular)
   Genes: FB2170_05200 or MetaCyc_GH3X_1320_MONOMER

Genes: FB2170_03575, FB2170_03835, FB2170_05175, MetaCyc_GH3X_993_MONOMER, MetaCyc_GH3X_1045_MONOMER, MetaCyc_GH3X_1315_MONOMER, FB2170_02995, MetaCyc_GH3X_876_MONOMER, FB2170_05140, MetaCyc_GH3X_1309_MONOMER, FB2170_04345, FB2170_11151, MetaCyc_GH3X_1609_MONOMER, MetaCyc_GH3X_2480_MONOMER, MetaCyc_GH3X_2720_MONOMER, MetaCyc_GH3X_3345_MONOMER, FB2170_05165, MetaCyc_GH3X_1313_MONOMER, FB2170_07739, FB2170_17156, FB2170_05200, MetaCyc_GH3X_1320_MONOMER, FB2170_08894, MetaCyc_GH3X_2039_MONOMER, FB2170_05155, MetaCyc_GH3X_1311_MONOMER, FB2170_05915, MetaCyc_GH3X_1454_MONOMER, FB2170_17151, FB2170_00870, MetaCyc_GH3X_2922_MONOMER